fluoroacetate and fluorothreonine biosynthesis in an organism or community that the file does not name
Subsystem of CAG-269_sp904419495 (ParkinsonLab/Chicken_microbiome), a genome-scale metabolic model of an organism or community that the file does not name. It holds 3 reactions and 1 gene.

- Phosphate + Deoxyguanosine ⇌ deoxyribose-1-phosphate + Guanine in the cytosol. Deoxyguanosine:orthophosphate ribosyltransferase (EC 2.4.2.2, 2.4.2.4), encoded by k141_184_1_981. KEGG R01969; MetaNetX MNXR103346.
- Phosphate + Deoxyuridine ⇌ Uracil + deoxyribose-1-phosphate in the cytosol. deoxyuridine:orthophosphate 2-deoxy-D-ribosyltransferase (EC 2.4.2.2, 2.4.2.4), encoded by k141_184_1_981. KEGG R02484; MetaNetX MNXR97818.
- Phosphate + Deoxyinosine ⇌ deoxyribose-1-phosphate + HYXN in the cytosol. Deoxyinosine:orthophosphate ribosyltransferase (EC 2.4.2.2, 2.4.2.4), encoded by k141_184_1_981. KEGG R02748; MetaNetX MNXR103348.